2-Oxocarboxylic acid metabolism - Actinomyces urogenitalis
KEGG pathway auo01210
Organism: Actinomyces urogenitalis (Prokaryotes > Bacteria > Actinomycetota > Actinomyces)
Derived from the reference map by orthology, which does not show that the pathway is active here.
Only part of this genome's gene assignments is listed here.
Class: Pathway map

2-Oxocarboxylic acids, also called 2-oxo acids and alpha-keto acids, are the most elementary set of metabolites that includes pyruvate (2-oxopropanoate), 2-oxobutanoate, oxaloacetate (2-oxosuccinate) and 2-oxoglutarate. This diagram illustrates the architecture of chain extension and modification reaction modules for 2-oxocarboxylic acids. The chain extension module RM001 is a tricarboxylic pathway where acetyl-CoA derived carbon is used to extend the chain length by one. The chain modification modules RM002 (including RM032) and RM033, together with a reductive amination step (RC00006 or RC00036), generate basic and branched-chain amino acids, respectively. The modification module RM030 is used in the biosynthesis of glucosinolates, a class of plant secondary metabolites, for conversion to oxime followed by addition of thio-glucose moiety. Furthermore, the chain extension from 2-oxoadipate to 2-oxosuberate is followed by coenzyme B biosynthesis in methonogenic archaea.

## Valine/isoleucine biosynthesis, pyruvate => valine / 2-oxobutanoate => isoleucine (module M00019, complete in this genome)
1) Pyruvate => (S)-2-Acetolactate. (S)-2-Acetolactate + CO2 <=> 2 Pyruvate (R00226, EC 2.2.1.6). Catalysed by acetolactate synthase I/II/III large subunit: R3I39_06270; acetolactate synthase I/III small subunit: ilvN (R3I39_06275).
2) (S)-2-Acetolactate <=> 3-Hydroxy-3-methyl-2-oxobutanoic acid (R05071, EC 1.1.1.86). Catalysed by ketol-acid reductoisomerase: ilvC (R3I39_06280).
3) 3-Hydroxy-3-methyl-2-oxobutanoic acid => (R)-2,3-Dihydroxy-3-methylbutanoate. (R)-2,3-Dihydroxy-3-methylbutanoate + NADP+ <=> 3-Hydroxy-3-methyl-2-oxobutanoic acid + NADPH + H+ (R04440, EC 1.1.1.86). Catalysed by ketol-acid reductoisomerase: ilvC.
* Alternative to steps 2-3: (S)-2-Acetolactate => (R)-2,3-Dihydroxy-3-methylbutanoate. (R)-2,3-Dihydroxy-3-methylbutanoate + NADP+ <=> (S)-2-Acetolactate + NADPH + H+ (R04439, EC 1.1.1.86). Catalysed by ketol-acid reductoisomerase: ilvC.
4) (R)-2,3-Dihydroxy-3-methylbutanoate => 3-Methyl-2-oxobutanoic acid. (R)-2,3-Dihydroxy-3-methylbutanoate <=> 3-Methyl-2-oxobutanoic acid + H2O (R04441, EC 4.2.1.9). Catalysed by dihydroxy-acid dehydratase: ilvD (R3I39_03890).
5) 3-Methyl-2-oxobutanoic acid <=> L-Valine. L-Valine + 2-Oxoglutarate <=> 3-Methyl-2-oxobutanoic acid + L-Glutamate (R01214, EC 2.6.1.42). Catalysed by branched-chain amino acid aminotransferase: R3I39_06290.
6) New starting compound: 2-Oxobutanoate => (S)-2-Aceto-2-hydroxybutanoate. Pyruvate + 2-Oxobutanoate <=> (S)-2-Aceto-2-hydroxybutanoate + CO2 (R08648, EC 2.2.1.6). Catalysed by acetolactate synthase I/II/III large subunit: R3I39_06270; acetolactate synthase I/III small subunit: ilvN.
7) (S)-2-Aceto-2-hydroxybutanoate <=> (R)-3-Hydroxy-3-methyl-2-oxopentanoate (R05069, EC 1.1.1.86). Catalysed by ketol-acid reductoisomerase: ilvC.
8) (R)-3-Hydroxy-3-methyl-2-oxopentanoate => (R)-2,3-Dihydroxy-3-methylpentanoate. (R)-2,3-Dihydroxy-3-methylpentanoate + NADP+ <=> (R)-3-Hydroxy-3-methyl-2-oxopentanoate + NADPH + H+ (R05068, EC 1.1.1.86). Catalysed by ketol-acid reductoisomerase: ilvC.
9) (R)-2,3-Dihydroxy-3-methylpentanoate => (S)-3-Methyl-2-oxopentanoic acid. (R)-2,3-Dihydroxy-3-methylpentanoate <=> (S)-3-Methyl-2-oxopentanoic acid + H2O (R05070, EC 4.2.1.9). Catalysed by dihydroxy-acid dehydratase: ilvD.
10) (S)-3-Methyl-2-oxopentanoic acid <=> L-Isoleucine. L-Isoleucine + 2-Oxoglutarate <=> (S)-3-Methyl-2-oxopentanoic acid + L-Glutamate (R02199, EC 2.6.1.42). Catalysed by branched-chain amino acid aminotransferase: R3I39_06290.

## Citrate cycle, first carbon oxidation, oxaloacetate => 2-oxoglutarate (module M00010, complete in this genome)
1) Oxaloacetate + Acetyl-CoA => Citrate. Citrate + CoA <=> Acetyl-CoA + H2O + Oxaloacetate (R00351, EC 2.3.3.1). Catalysed by citrate synthase: R3I39_04250.
2) Citrate => Isocitrate. Citrate <=> cis-Aconitate + H2O (R01325, EC 4.2.1.3). Catalysed by aconitate hydratase: acnA (R3I39_07850). Then: Isocitrate <=> cis-Aconitate + H2O (R01900, EC 4.2.1.3). Catalysed by aconitate hydratase: acnA. Alternatively: Citrate <=> Isocitrate (R01324, EC 4.2.1.3). Catalysed by aconitate hydratase: acnA.
3) Isocitrate => 2-Oxoglutarate. Isocitrate + NADP+ <=> Oxalosuccinate + NADPH + H+ (R01899, EC 1.1.1.42). Catalysed by isocitrate dehydrogenase: R3I39_05095. Then: Oxalosuccinate <=> 2-Oxoglutarate + CO2 (R00268, EC 1.1.1.42). Catalysed by isocitrate dehydrogenase: R3I39_05095. Alternatively: Isocitrate + NADP+ <=> 2-Oxoglutarate + CO2 + NADPH + H+ (R00267, EC 1.1.1.42). Catalysed by isocitrate dehydrogenase: R3I39_05095.

## Ornithine biosynthesis, glutamate => ornithine (module M00028, complete in this genome)
1) L-Glutamate => N-Acetyl-L-glutamate. Acetyl-CoA + L-Glutamate <=> CoA + N-Acetyl-L-glutamate (R00259, EC 2.3.1.1). Catalysed by amino-acid N-acetyltransferase: R3I39_00775; glutamate N-acetyltransferase / amino-acid N-acetyltransferase: argJ (R3I39_09590).
2) N-Acetyl-L-glutamate => N-Acetyl-L-glutamate 5-phosphate. ATP + N-Acetyl-L-glutamate <=> ADP + N-Acetyl-L-glutamate 5-phosphate (R02649, EC 2.7.2.8). Catalysed by acetylglutamate kinase: argB (R3I39_09585).
3) N-Acetyl-L-glutamate 5-phosphate => N-Acetyl-L-glutamate 5-semialdehyde. N-Acetyl-L-glutamate 5-semialdehyde + Orthophosphate + NADP+ <=> N-Acetyl-L-glutamate 5-phosphate + NADPH + H+ (R03443, EC 1.2.1.38). Catalysed by N-acetyl-gamma-glutamyl-phosphate reductase: argC (R3I39_09595).
4) N-Acetyl-L-glutamate 5-semialdehyde => N-Acetylornithine. N-Acetylornithine + 2-Oxoglutarate <=> N-Acetyl-L-glutamate 5-semialdehyde + L-Glutamate (R02283, EC 2.6.1.11). Catalysed by acetylornithine/N-succinyldiaminopimelate aminotransferase: R3I39_09580.
5) N-Acetylornithine => L-Ornithine. N-Acetylornithine + L-Glutamate <=> L-Ornithine + N-Acetyl-L-glutamate (R02282, EC 2.3.1.35). Catalysed by glutamate N-acetyltransferase / amino-acid N-acetyltransferase: argJ.

## Leucine biosynthesis, 2-oxoisovalerate => 2-oxoisocaproate (module M00432, complete in this genome)
1) 3-Methyl-2-oxobutanoic acid + Acetyl-CoA => alpha-Isopropylmalate. alpha-Isopropylmalate + CoA <=> Acetyl-CoA + 3-Methyl-2-oxobutanoic acid + H2O (R01213, EC 2.3.3.13). Catalysed by 2-isopropylmalate synthase: cimA (R3I39_06295), leuA (R3I39_07550).
2) alpha-Isopropylmalate => (2R,3S)-3-Isopropylmalate. alpha-Isopropylmalate <=> 2-Isopropylmaleate + H2O (R03968, EC 4.2.1.33). Catalysed by 3-isopropylmalate/(R)-2-methylmalate dehydratase large subunit: leuC (R3I39_07040); 3-isopropylmalate/(R)-2-methylmalate dehydratase small subunit: leuD (R3I39_07045). Then: (2R,3S)-3-Isopropylmalate <=> 2-Isopropylmaleate + H2O (R04001, EC 4.2.1.33). Catalysed by 3-isopropylmalate/(R)-2-methylmalate dehydratase large subunit: leuC; 3-isopropylmalate/(R)-2-methylmalate dehydratase small subunit: leuD.
3) (2R,3S)-3-Isopropylmalate => 4-Methyl-2-oxopentanoate. (2R,3S)-3-Isopropylmalate + NAD+ <=> (2S)-2-Isopropyl-3-oxosuccinate + NADH + H+ (R04426, EC 1.1.1.85). Catalysed by 3-isopropylmalate dehydrogenase: R3I39_06285. Then: 4-Methyl-2-oxopentanoate + CO2 <=> (2S)-2-Isopropyl-3-oxosuccinate (R01652). Non-enzymatic.

## Isoleucine biosynthesis, pyruvate => 2-oxobutanoate (module M00535, partly present)
1) Pyruvate => (R)-2-Methylmalate. Reaction R07399.
2) (R)-2-Methylmalate => 2-Methylmaleate. (R)-2-Methylmalate <=> 2-Methylmaleate + H2O (R03896, EC 4.2.1.35). Catalysed by 3-isopropylmalate/(R)-2-methylmalate dehydratase large subunit: leuC; 3-isopropylmalate/(R)-2-methylmalate dehydratase small subunit: leuD.
3) 2-Methylmaleate => D-erythro-3-Methylmalate. 2-Methylmaleate + H2O <=> D-erythro-3-Methylmalate (R03898, EC 4.2.1.35). Catalysed by 3-isopropylmalate/(R)-2-methylmalate dehydratase large subunit: leuC; 3-isopropylmalate/(R)-2-methylmalate dehydratase small subunit: leuD.
4) D-erythro-3-Methylmalate => 2-Oxobutanoate. 2-Oxobutanoate + CO2 + NADH + H+ <=> D-erythro-3-Methylmalate + NAD+ (R00994, EC 1.1.1.85). Catalysed by 3-isopropylmalate dehydrogenase: R3I39_06285.

## Further reactions
* L-Aspartate => 4-Phospho-L-aspartate. ATP + L-Aspartate <=> ADP + 4-Phospho-L-aspartate (R00480, EC 2.7.2.4). Catalysed by aspartate kinase: R3I39_02210.
* 4-Phospho-L-aspartate => L-Aspartate 4-semialdehyde. L-Aspartate 4-semialdehyde + Orthophosphate + NADP+ <=> 4-Phospho-L-aspartate + NADPH + H+ (R02291, EC 1.2.1.11). Catalysed by aspartate-semialdehyde dehydrogenase: R3I39_02205.
* Links 2-Oxoglutarate + L-Phenylalanine and L-Glutamate + Phenylpyruvate. L-Phenylalanine + 2-Oxoglutarate <=> Phenylpyruvate + L-Glutamate (R00694, EC 2.6.1.1). Catalysed by aspartate aminotransferase: R3I39_00440.
* Links 2-Oxoglutarate + L-Tyrosine and L-Glutamate + 3-(4-Hydroxyphenyl)pyruvate. L-Tyrosine + 2-Oxoglutarate <=> 3-(4-Hydroxyphenyl)pyruvate + L-Glutamate (R00734, EC 2.6.1.1). Catalysed by aspartate aminotransferase: R3I39_00440.
* 2-Oxoglutarate => Succinyl-CoA. 2-Oxoglutarate + CoA + NAD+ <=> Succinyl-CoA + CO2 + NADH + H+ (R08549, EC 1.2.1.105). Catalysed by dihydrolipoyl dehydrogenase: lpdA (R3I39_08945); multifunctional 2-oxoglutarate metabolism enzyme: R3I39_05140.
* 2-Oxoadipate => Glutaryl-CoA. 2-Oxoadipate + CoA + NAD+ <=> Glutaryl-CoA + CO2 + NADH + H+ (R01933, EC 1.2.1.-). Catalysed by dihydrolipoyl dehydrogenase: lpdA.
* 2-Oxoadipate <=> L-2-Aminoadipate. L-2-Aminoadipate + 2-Oxoglutarate <=> 2-Oxoadipate + L-Glutamate (R01939, EC 2.6.1.39). Catalysed by 2-aminoadipate transaminase: R3I39_02640.
* Pyruvate => Acetyl-CoA. Pyruvate + CoA + NAD+ <=> Acetyl-CoA + CO2 + NADH + H+ (R00209, EC 1.2.1.104). Catalysed by pyruvate dehydrogenase E1 component: aceE (R3I39_09080); dihydrolipoyl dehydrogenase: lpdA; pyruvate dehydrogenase E2 component (dihydrolipoyllysine-residue acetyltransferase): sucB (R3I39_08950).
* (S)-2-Acetolactate => (R)-Acetoin. (S)-2-Acetolactate <=> (R)-Acetoin + CO2 (R02948, EC 4.1.1.5). Catalysed by acetolactate decarboxylase: budA (R3I39_02390).
* 3-Methyl-2-oxobutanoic acid => 2-Methylpropanoyl-CoA. 3-Methyl-2-oxobutanoic acid + CoA + NAD+ <=> 2-Methylpropanoyl-CoA + CO2 + NADH + H+ (R01210, EC 1.2.1.25). Catalysed by dihydrolipoyl dehydrogenase: lpdA.
* 2-Oxobutanoate <=> (S)-2-Aminobutanoate. (S)-2-Aminobutanoate + 2-Oxoglutarate <=> 2-Oxobutanoate + L-Glutamate (R10991, EC 2.6.1.42). Catalysed by branched-chain amino acid aminotransferase: R3I39_06290.
* (S)-3-Methyl-2-oxopentanoic acid => (S)-2-Methylbutanoyl-CoA. (S)-3-Methyl-2-oxopentanoic acid + CoA + NAD+ <=> (S)-2-Methylbutanoyl-CoA + CO2 + NADH + H+ (R03171, EC 1.2.1.25). Catalysed by dihydrolipoyl dehydrogenase: lpdA.
* Oxaloacetate <=> L-Aspartate. L-Aspartate + 2-Oxoglutarate <=> Oxaloacetate + L-Glutamate (R00355, EC 2.6.1.1). Catalysed by aspartate aminotransferase: R3I39_00440.
* alpha-Isopropylmalate => (2R,3S)-3-Isopropylmalate. (2R,3S)-3-Isopropylmalate <=> alpha-Isopropylmalate (R10170, EC 4.2.1.33). Catalysed by 3-isopropylmalate/(R)-2-methylmalate dehydratase large subunit: leuC; 3-isopropylmalate/(R)-2-methylmalate dehydratase small subunit: leuD.
* (2R,3S)-3-Isopropylmalate => 4-Methyl-2-oxopentanoate. (2R,3S)-3-Isopropylmalate + NAD+ <=> 4-Methyl-2-oxopentanoate + CO2 + NADH + H+ (R10052, EC 1.1.1.85). Catalysed by 3-isopropylmalate dehydrogenase: R3I39_06285.
* 4-Methyl-2-oxopentanoate <=> L-Leucine. L-Leucine + 2-Oxoglutarate <=> 4-Methyl-2-oxopentanoate + L-Glutamate (R01090, EC 2.6.1.42). Catalysed by branched-chain amino acid aminotransferase: R3I39_06290.
* 4-Methyl-2-oxopentanoate => 3-Methylbutanoyl-CoA. 4-Methyl-2-oxopentanoate + CoA + NAD+ <=> 3-Methylbutanoyl-CoA + CO2 + NADH + H+ (R01651, EC 1.2.1.25). Catalysed by dihydrolipoyl dehydrogenase: lpdA.
* L-Alanine <=> Pyruvate. L-Alanine + Glyoxylate <=> Pyruvate + Glycine (R00369, EC 2.6.1.-). Catalysed by 2-aminoadipate transaminase: R3I39_02640.
* 2-(2'-Methylthio)ethylmalic acid <=> 3-(2'-Methylthio)ethylmalic acid (R08620, EC 4.2.1.170). Catalysed by 3-isopropylmalate/(R)-2-methylmalate dehydratase large subunit: leuC.
* Links 2-Oxo-5-methylthiopentanoic acid and Homomethionine. 2-Oxo-5-methylthiopentanoic acid + L-Amino acid <=> Homomethionine + 2-Oxo acid (R08622, EC 2.6.1.-). Catalysed by branched-chain amino acid aminotransferase: R3I39_06290.
* 2-(3'-Methylthio)propylmalic acid <=> 3-(3'-Methylthio)propylmalic acid (R08624, EC 4.2.1.170). Catalysed by 3-isopropylmalate/(R)-2-methylmalate dehydratase large subunit: leuC.
* Links 2-Oxo-6-methylthiohexanoic acid and Dihomomethionine. 2-Oxo-6-methylthiohexanoic acid + L-Amino acid <=> Dihomomethionine + 2-Oxo acid (R08626, EC 2.6.1.-). Catalysed by branched-chain amino acid aminotransferase: R3I39_06290.
* 2-(4'-Methylthio)butylmalic acid <=> 3-(4'-Methylthio)butylmalic acid (R08628, EC 4.2.1.170). Catalysed by 3-isopropylmalate/(R)-2-methylmalate dehydratase large subunit: leuC.
* 2-(5'-Methylthio)pentylmalic acid <=> 3-(5'-Methylthio)pentylmalic acid (R08634, EC 4.2.1.170). Catalysed by 3-isopropylmalate/(R)-2-methylmalate dehydratase large subunit: leuC.
* 2-(6'-Methylthio)hexylmalic acid <=> 3-(6'-Methylthio)hexylmalic acid (R08641, EC 4.2.1.170). Catalysed by 3-isopropylmalate/(R)-2-methylmalate dehydratase large subunit: leuC.
* 2-(7'-Methylthio)heptylmalic acid <=> 3-(7'-Methylthio)heptylmalic acid (R08645, EC 4.2.1.170). Catalysed by 3-isopropylmalate/(R)-2-methylmalate dehydratase large subunit: leuC.

## Modules complete in this genome
* Valine/isoleucine biosynthesis, pyruvate => valine / 2-oxobutanoate => isoleucine (M00019)
* Ornithine biosynthesis, glutamate => ornithine (M00028)
* Citrate cycle, first carbon oxidation, oxaloacetate => 2-oxoglutarate (M00010)
* Citrate cycle, second carbon oxidation, 2-oxoglutarate => oxaloacetate (M00011)
* Leucine biosynthesis, 2-oxoisovalerate => 2-oxoisocaproate (M00432)
* Pyruvate oxidation, pyruvate => acetyl-CoA (M00307)
